One subsystem of Gut microbiome atlas model msp_0305, a genome-scale metabolic model of Roseburia sp. CAG:303 (metagenomic species pangenome msp_0305): 20 reactions.
The model file names no subsystems; reactions are grouped by the subsystem or pathway that their identifiers have in BiGG, VMH, KEGG or MetaCyc, so a group may be only a fragment of its pathway.

1. UDPglucose 4-epimerase, EC 5.1.3.2
   UDP-glucose <-> UDP-galactose  (cytosol)

2. UDP-D-galactopyranose furanomutase, EC 5.4.99.9
   UDP-galactose <-> UDP-D-galacto-1,4-furanose  (cytosol)

3. UDPglucose:alpha-D-galactose-1-phosphate uridylyltransferase, EC 2.7.7.12
   UDP-glucose + D-Galactose 1-phosphate <-> UDP-galactose + Glucose-1-phosphate  (cytosol)

4. Galactosylglycerol galactohydrolase, EC 3.2.1.22
   H2O + Galactosylglycerol -> Glycerol + Galactose  (cytosol)

5. ATP:D-galactose 1-phosphotransferase, EC 2.7.1.6
   ATP + Galactose -> ADP + D-Galactose 1-phosphate  (cytosol)

6. D-Galactose:NAD+ 1-oxidoreductase, EC 1.1.1.21
   NADH + H+ + Galactose <-> NAD + Dulcose  (cytosol)

7. D-Galactose:NADP+ 1-oxidoreductase, EC 1.1.1.21
   NADPH + H+ + Galactose <-> NADP + Dulcose  (cytosol)

8. 1-alpha-D-Galactosyl-myo-inositol galactohydrolase, EC 3.2.1.22
   H2O + Galactinol -> Galactose + L-Inositol  (cytosol)

9. Epimelibiose galactohydrolase, EC 3.2.1.22
   H2O + Epimelibiose -> Galactose + D-Mannose  (cytosol)

10. Melibiitol galactohydrolase, EC 3.2.1.22
   H2O + Melibiitol -> Galactose + Sorbitol  (cytosol)

11. ATP:D-tagatose-6-phosphate 1-phosphotransferase, EC 2.7.1.11, 2.7.1.144, 2.7.1.145, 2.7.1.56
   ATP + D-Tagatose 6-phosphate -> ADP + D-Tagatose 1,6-biphosphate  (cytosol)

12. ITP:D-Tagatose 6-phosphate 1-phosphotransferase, EC 2.7.1.11
   ITP + D-Tagatose 6-phosphate <-> IDP + D-Tagatose 1,6-biphosphate  (cytosol)

13. CTP:D-Tagatose 6-phosphate 1-phosphotransferase, EC 2.7.1.11
   CTP + D-Tagatose 6-phosphate -> CDP + D-Tagatose 1,6-biphosphate  (cytosol)

14. UTP:D-Tagatose 6-phosphate 1-phosphotransferase, EC 2.7.1.11
   UTP + D-Tagatose 6-phosphate -> UDP + D-Tagatose 1,6-biphosphate  (cytosol)

15. a-galactosidase (stachyose), EC 3.2.1.22
   H2O + Stachyose -> Galactose + Melitose  (cytosol)

16. Raffinose galactohydrolase, EC 3.2.1.22
   H2O + Melitose -> Sucrose + Galactose  (cytosol)

17. alpha-D-Glucoside glucohydrolase, EC 3.2.1.20, 3.2.1.26, 3.2.1.48
   H2O + Sucrose -> D-Glucose + D-Fructose  (cytosol)

18. rxn03838, EC 3.2.1.22
   H2O + Manninotriose -> Galactose + Melibiose  (cytosol)

19. alpha-D-Glucoside glucohydrolase, EC 3.2.1.20, 3.2.1.22
   H2O + Melibiose -> D-Glucose + Galactose  (cytosol)

20. Protein-N(pai)-phosphohistidine:N-Acetyl-D-galactosamine, EC 2.7.1.69
   H+ + N-Acetyl-D-chondrosamine + Protein N-pros-phosphohistidine -> N-Acetyl-D-galactosamine 6-phosphate + Protein histidine  (cytosol)

Subsystem: Galactose metabolism